Pathway: Metabolic pathways - Gallibacterium anatis (part 3 of 6)
KEGG pathway gan01100
Organism: Gallibacterium anatis (Prokaryotes > Bacteria > other Gammaproteobacteria > Gallibacterium)
Genes are placed on KEGG's reference pathway by orthology. The organism may not use every step.

## Galacturonate degradation, bacteria, galacturonate => pyruvate + glyceraldehyde-3P (module M00631, complete in this genome)
(5) 2-Dehydro-3-deoxy-6-phospho-D-gluconate <=> Pyruvate + D-Glyceraldehyde 3-phosphate. 2-Dehydro-3-deoxy-6-phospho-D-gluconate <=> D-Glyceraldehyde 3-phosphate + Pyruvate (R05605, EC 4.1.2.14). Catalysed by 2-dehydro-3-deoxyphosphogluconate aldolase / (4S)-4-hydroxy-2-oxoglutarate aldolase: UMN179_01115.

## Molybdenum cofactor biosynthesis, GTP => molybdenum cofactor (module M00880, complete in this genome)
(1) GTP <=> (8S)-3',8-Cyclo-7,8-dihydroguanosine 5'-triphosphate. GTP + S-Adenosyl-L-methionine + Reduced acceptor <=> (8S)-3',8-Cyclo-7,8-dihydroguanosine 5'-triphosphate + 5'-Deoxyadenosine + L-Methionine + Acceptor (R09394, EC 4.1.99.22). Catalysed by GTP 3',8-cyclase: UMN179_02471.
(2) (8S)-3',8-Cyclo-7,8-dihydroguanosine 5'-triphosphate <=> Precursor Z. (8S)-3',8-Cyclo-7,8-dihydroguanosine 5'-triphosphate + H2O <=> Precursor Z + Diphosphate (R11372, EC 4.6.1.17). Catalysed by cyclic pyranopterin monophosphate synthase: UMN179_02472.
(3) Precursor Z <=> Molybdopterin. Precursor Z + 2 Thiocarboxy-[sulfur-carrier protein] <=> Molybdopterin + 2 Sulfur-carrier protein (R09395, EC 2.8.1.12). Catalysed by molybdopterin synthase catalytic subunit: UMN179_02474.
(4) Molybdopterin <=> Adenylated molybdopterin. ATP + Molybdopterin <=> Diphosphate + Adenylated molybdopterin (R09726, EC 2.7.7.75). Catalysed by molybdopterin adenylyltransferase: UMN179_01999.
(5) Adenylated molybdopterin <=> Molybdoenzyme molybdenum cofactor. Adenylated molybdopterin + Molybdate <=> Molybdoenzyme molybdenum cofactor + AMP + H2O (R09735, EC 2.10.1.1). Catalysed by molybdopterin molybdotransferase: UMN179_02066.

## Adenine ribonucleotide biosynthesis, IMP => ADP,ATP (module M00049, complete in this genome)
(1) IMP <=> N6-(1,2-Dicarboxyethyl)-AMP. GTP + IMP + L-Aspartate <=> GDP + Orthophosphate + N6-(1,2-Dicarboxyethyl)-AMP (R01135, EC 6.3.4.4). Catalysed by adenylosuccinate synthase: UMN179_00632.
(2) N6-(1,2-Dicarboxyethyl)-AMP <=> AMP. N6-(1,2-Dicarboxyethyl)-AMP <=> Fumarate + AMP (R01083, EC 4.3.2.2). Catalysed by adenylosuccinate lyase: UMN179_01280.
(3) AMP <=> ADP. ATP + AMP <=> 2 ADP (R00127, EC 2.7.4.3). Catalysed by adenylate kinase: UMN179_00425.
(4) ADP <=> ATP. ATP + NDP <=> ADP + Nucleoside triphosphate (R00331, EC 2.7.4.6). Catalysed by nucleoside-diphosphate kinase: UMN179_01717.

## CMP-KDO biosynthesis, ribulose-5P => CMP-KDO (module M00063, complete in this genome)
(1) D-Ribulose 5-phosphate <=> D-Arabinose 5-phosphate. D-Arabinose 5-phosphate <=> D-Ribulose 5-phosphate (R01530, EC 5.3.1.13). Catalysed by arabinose-5-phosphate isomerase: UMN179_00106.
(2) D-Arabinose 5-phosphate <=> 3-Deoxy-D-manno-octulosonate 8-phosphate. 3-Deoxy-D-manno-octulosonate 8-phosphate + Orthophosphate <=> Phosphoenolpyruvate + D-Arabinose 5-phosphate + H2O (R03254, EC 2.5.1.55). Catalysed by 2-dehydro-3-deoxyphosphooctonate aldolase (KDO 8-P synthase): UMN179_02221.
(3) 3-Deoxy-D-manno-octulosonate 8-phosphate <=> 3-Deoxy-D-manno-octulosonate. 3-Deoxy-D-manno-octulosonate 8-phosphate + H2O <=> 3-Deoxy-D-manno-octulosonate + Orthophosphate (R03350, EC 3.1.3.45). Catalysed by 3-deoxy-D-manno-octulosonate 8-phosphate phosphatase (KDO 8-P phosphatase): UMN179_00107.
(4) 3-Deoxy-D-manno-octulosonate <=> CMP-3-deoxy-D-manno-octulosonate. CTP + 3-Deoxy-D-manno-octulosonate <=> Diphosphate + CMP-3-deoxy-D-manno-octulosonate (R03351, EC 2.7.7.38). Catalysed by 3-deoxy-manno-octulosonate cytidylyltransferase (CMP-KDO synthetase): UMN179_00661.

## Galactose degradation, Leloir pathway, galactose => alpha-D-glucose-1P (module M00632, complete in this genome)
(1) D-Galactose <=> alpha-D-Galactose (R10619, EC 5.1.3.3). Catalysed by aldose 1-epimerase: UMN179_01895.
(2) alpha-D-Galactose <=> alpha-D-Galactose 1-phosphate. ATP + alpha-D-Galactose <=> ADP + alpha-D-Galactose 1-phosphate (R01092, EC 2.7.1.6). Catalysed by galactokinase: UMN179_01896.
(3) alpha-D-Galactose 1-phosphate + UDP-glucose <=> UDP-alpha-D-galactose + D-Glucose 1-phosphate. UDP-glucose + alpha-D-Galactose 1-phosphate <=> D-Glucose 1-phosphate + UDP-alpha-D-galactose (R00955, EC 2.7.7.12). Catalysed by UDPglucose--hexose-1-phosphate uridylyltransferase: UMN179_01897.
(4) UDP-alpha-D-galactose <=> UDP-glucose. UDP-glucose <=> UDP-alpha-D-galactose (R00291, EC 5.1.3.2). Catalysed by UDP-glucose 4-epimerase: UMN179_00423.

## Leucine biosynthesis, 2-oxoisovalerate => 2-oxoisocaproate (module M00432, complete in this genome)
(1) 3-Methyl-2-oxobutanoic acid + Acetyl-CoA <=> alpha-Isopropylmalate. alpha-Isopropylmalate + CoA <=> Acetyl-CoA + 3-Methyl-2-oxobutanoic acid + H2O (R01213, EC 2.3.3.13). Catalysed by 2-isopropylmalate synthase: UMN179_00674.
(2) alpha-Isopropylmalate => (2R,3S)-3-Isopropylmalate. alpha-Isopropylmalate <=> 2-Isopropylmaleate + H2O (R03968, EC 4.2.1.33). Catalysed by 3-isopropylmalate/(R)-2-methylmalate dehydratase large subunit: UMN179_00672; 3-isopropylmalate/(R)-2-methylmalate dehydratase small subunit: UMN179_00671. Then: (2R,3S)-3-Isopropylmalate <=> 2-Isopropylmaleate + H2O (R04001, EC 4.2.1.33). Catalysed by 3-isopropylmalate/(R)-2-methylmalate dehydratase large subunit: UMN179_00672; 3-isopropylmalate/(R)-2-methylmalate dehydratase small subunit: UMN179_00671.
(3) (2R,3S)-3-Isopropylmalate <=> 4-Methyl-2-oxopentanoate. (2R,3S)-3-Isopropylmalate + NAD+ <=> (2S)-2-Isopropyl-3-oxosuccinate + NADH + H+ (R04426, EC 1.1.1.85). Catalysed by 3-isopropylmalate dehydrogenase: UMN179_00673. Then: 4-Methyl-2-oxopentanoate + CO2 <=> (2S)-2-Isopropyl-3-oxosuccinate (R01652). Non-enzymatic.

## Fatty acid biosynthesis, initiation (module M00082, complete in this genome)
(1) Acetyl-CoA <=> Malonyl-CoA. ATP + Acetyl-CoA + HCO3- <=> ADP + Orthophosphate + Malonyl-CoA (R00742, EC 6.4.1.2). Catalysed by acetyl-CoA carboxylase, biotin carboxylase subunit: UMN179_01466; acetyl-CoA carboxylase carboxyl transferase subunit alpha: UMN179_02106; acetyl-CoA carboxylase carboxyl transferase subunit beta: UMN179_02441; acetyl-CoA carboxylase biotin carboxyl carrier protein: UMN179_01467.
(2) Malonyl-CoA <=> Malonyl-[acyl-carrier protein]. Malonyl-CoA + Acyl-carrier protein <=> CoA + Malonyl-[acyl-carrier protein] (R01626, EC 2.3.1.39). Catalysed by [acyl-carrier-protein] S-malonyltransferase: UMN179_00973.
(3) From the substrate of step 1: Acetyl-CoA <=> Acetyl-[acyl-carrier protein]. Reaction R01624. No gene is listed for this step.
(4) Acetyl-[acyl-carrier protein] + Malonyl-[acyl-carrier protein] <=> Acetoacetyl-[acp]. Reaction R04355 (UMN179_00311), as in step 1 of module M00083.
- Alternative to steps 3-4: Acetyl-CoA + Malonyl-[acyl-carrier protein] <=> Acetoacetyl-[acp]. Acetyl-CoA + Malonyl-[acyl-carrier protein] <=> Acetoacetyl-[acp] + CoA + CO2 (R10707, EC 2.3.1.180). Catalysed by 3-oxoacyl-[acyl-carrier-protein] synthase III: UMN179_00972.

## Glycogen biosynthesis, glucose-1P => glycogen/starch (module M00854, complete in this genome)
(1) D-Glucose 1-phosphate <=> UDP-glucose. UTP + D-Glucose 1-phosphate <=> Diphosphate + UDP-glucose (R00289, EC 2.7.7.9). Catalysed by UTP--glucose-1-phosphate uridylyltransferase: UMN179_01570, UMN179_02146.
(2) UDP-glucose <=> Amylose. Reaction R00292. No gene is listed for this step.
(3) From the substrate of step 1: D-Glucose 1-phosphate <=> ADP-glucose. ATP + D-Glucose 1-phosphate <=> Diphosphate + ADP-glucose (R00948, EC 2.7.7.27). Catalysed by glucose-1-phosphate adenylyltransferase: UMN179_00042.
(4) ADP-glucose <=> Amylose. ADP-glucose + Amylose <=> ADP + Amylose (R02421, EC 2.4.1.21). Catalysed by starch synthase: UMN179_00041.
(5) Amylose <=> Starch (R02110, EC 2.4.1.18). Catalysed by 1,4-alpha-glucan branching enzyme: UMN179_00044.

## Lipoic acid biosynthesis, plants and bacteria, octanoyl-ACP => dihydrolipoyl-E2/H (module M00881, complete in this genome)
(1) Octanoyl-[acp] <=> [Lipoyl-carrier protein E2]-N6-octanoyl-L-lysine. Octanoyl-[acp] + Lipoyl-carrier protein E2 <=> [Lipoyl-carrier protein E2]-N6-octanoyl-L-lysine + Acyl-carrier protein (R12427, EC 2.3.1.181). Catalysed by lipoyl(octanoyl) transferase: UMN179_01349.
(2) [Lipoyl-carrier protein E2]-N6-octanoyl-L-lysine <=> Enzyme N6-(dihydrolipoyl)lysine. [Lipoyl-carrier protein E2]-N6-octanoyl-L-lysine + [Fe-S] cluster scaffold protein carrying a [4Fe-4S]2+ cluster + 2 S-Adenosyl-L-methionine + 2 Reduced [2Fe-2S] ferredoxin + 8 H+ <=> Enzyme N6-(dihydrolipoyl)lysine + [Fe-S] cluster scaffold protein + 2 Hydrogen sulfide + 4 Fe2+ + 2 L-Methionine + 2 5'-Deoxyadenosine + 2 Oxidized [2Fe-2S] ferredoxin (R12423, EC 2.8.1.8). Catalysed by lipoyl synthase: UMN179_01348.
(3) From the substrate of step 1: Octanoyl-[acp] <=> [Glycine cleavage system H]-N6-octanoyl-L-lysine. Octanoyl-[acp] + Glycine cleavage system H <=> [Glycine cleavage system H]-N6-octanoyl-L-lysine + Acyl-carrier protein (R12428, EC 2.3.1.181). Catalysed by lipoyl(octanoyl) transferase: UMN179_01349.
(4) [Glycine cleavage system H]-N6-octanoyl-L-lysine <=> Dihydrolipoylprotein. [Glycine cleavage system H]-N6-octanoyl-L-lysine + [Fe-S] cluster scaffold protein carrying a [4Fe-4S]2+ cluster + 2 S-Adenosyl-L-methionine + 2 Reduced [2Fe-2S] ferredoxin + 8 H+ <=> Dihydrolipoylprotein + [Fe-S] cluster scaffold protein + 2 Hydrogen sulfide + 4 Fe2+ + 2 L-Methionine + 2 5'-Deoxyadenosine + 2 Oxidized [2Fe-2S] ferredoxin (R12424, EC 2.8.1.8). Catalysed by lipoyl synthase: UMN179_01348.

## Thiamine salvage pathway, HMP/HET => TMP (module M00899, complete in this genome)
(1) 5-(2-Hydroxyethyl)-4-methylthiazole <=> 4-Methyl-5-(2-phosphooxyethyl)thiazole. ATP + 5-(2-Hydroxyethyl)-4-methylthiazole <=> ADP + 4-Methyl-5-(2-phosphooxyethyl)thiazole (R04448, EC 2.7.1.50). Catalysed by hydroxyethylthiazole kinase: UMN179_01809.
(2) New starting compound: 4-Amino-5-hydroxymethyl-2-methylpyrimidine <=> 4-Amino-2-methyl-5-(phosphooxymethyl)pyrimidine. ATP + 4-Amino-5-hydroxymethyl-2-methylpyrimidine <=> ADP + 4-Amino-2-methyl-5-(phosphooxymethyl)pyrimidine (R03471, EC 2.7.1.49). Catalysed by hydroxymethylpyrimidine/phosphomethylpyrimidine kinase: UMN179_01808.
(3) 4-Amino-2-methyl-5-(phosphooxymethyl)pyrimidine <=> 4-Amino-5-hydroxymethyl-2-methylpyrimidine diphosphate. ATP + 4-Amino-2-methyl-5-(phosphooxymethyl)pyrimidine <=> ADP + 4-Amino-5-hydroxymethyl-2-methylpyrimidine diphosphate (R04509, EC 2.7.4.7). Catalysed by hydroxymethylpyrimidine/phosphomethylpyrimidine kinase: UMN179_01808.
(4) 4-Amino-5-hydroxymethyl-2-methylpyrimidine diphosphate + 4-Methyl-5-(2-phosphooxyethyl)thiazole <=> Thiamin monophosphate. 4-Amino-5-hydroxymethyl-2-methylpyrimidine diphosphate + 4-Methyl-5-(2-phosphooxyethyl)thiazole <=> Diphosphate + Thiamin monophosphate (R03223, EC 2.5.1.3). Catalysed by thiamine-phosphate pyrophosphorylase: UMN179_01807.

## Serine biosynthesis, glycerate-3P => serine (module M00020, complete in this genome)
(1) 3-Phospho-D-glycerate <=> 3-Phosphonooxypyruvate. 3-Phospho-D-glycerate + NAD+ <=> 3-Phosphonooxypyruvate + NADH + H+ (R01513, EC 1.1.1.95). Catalysed by D-3-phosphoglycerate dehydrogenase / 2-oxoglutarate reductase: UMN179_01295.
(2) 3-Phosphonooxypyruvate <=> O-Phospho-L-serine. O-Phospho-L-serine + 2-Oxoglutarate <=> 3-Phosphonooxypyruvate + L-Glutamate (R04173, EC 2.6.1.52). Catalysed by phosphoserine aminotransferase: UMN179_02056.
(3) O-Phospho-L-serine <=> L-Serine. O-Phospho-L-serine + H2O <=> L-Serine + Orthophosphate (R00582, EC 3.1.3.3). Catalysed by phosphoserine phosphatase: UMN179_02176.

## Proline biosynthesis, glutamate => proline (module M00015, complete in this genome)
(1) L-Glutamate <=> L-Glutamyl 5-phosphate. ATP + L-Glutamate <=> ADP + L-Glutamyl 5-phosphate (R00239, EC 2.7.2.11). Catalysed by glutamate 5-kinase: UMN179_01363.
(2) L-Glutamyl 5-phosphate <=> L-Glutamate 5-semialdehyde. L-Glutamate 5-semialdehyde + Orthophosphate + NADP+ <=> L-Glutamyl 5-phosphate + NADPH + H+ (R03313, EC 1.2.1.41). Catalysed by glutamate-5-semialdehyde dehydrogenase: UMN179_01362.
(3) L-Glutamate 5-semialdehyde <=> (S)-1-Pyrroline-5-carboxylate. L-Glutamate 5-semialdehyde <=> (S)-1-Pyrroline-5-carboxylate + H2O (R03314). Non-enzymatic.
(4) (S)-1-Pyrroline-5-carboxylate <=> L-Proline. L-Proline + NADP+ <=> (S)-1-Pyrroline-5-carboxylate + NADPH + H+ (R01251, EC 1.5.1.2). Catalysed by pyrroline-5-carboxylate reductase: UMN179_01428.

## Phosphatidylethanolamine (PE) biosynthesis, PA => PS => PE (module M00093, complete in this genome)
(1) Phosphatidate <=> CDP-diacylglycerol. CTP + Phosphatidate <=> Diphosphate + CDP-diacylglycerol (R01799, EC 2.7.7.41). Catalysed by phosphatidate cytidylyltransferase: UMN179_01873.
(2) CDP-diacylglycerol <=> Phosphatidylserine. CDP-diacylglycerol + L-Serine <=> CMP + Phosphatidylserine (R01800, EC 2.7.8.8). Catalysed by CDP-diacylglycerol---serine O-phosphatidyltransferase: UMN179_01435.
(3) Phosphatidylserine <=> Phosphatidylethanolamine. Phosphatidylserine <=> Phosphatidylethanolamine + CO2 (R02055, EC 4.1.1.65). Catalysed by phosphatidylserine decarboxylase: UMN179_00968.

## Arginine biosynthesis, ornithine => arginine (module M00844, complete in this genome)
(1) Carbamoyl phosphate + L-Ornithine <=> L-Citrulline. Carbamoyl phosphate + L-Ornithine <=> Orthophosphate + L-Citrulline (R01398, EC 2.1.3.3). Catalysed by ornithine carbamoyltransferase: UMN179_01020.
(2) L-Citrulline + L-Aspartate <=> N-(L-Arginino)succinate. ATP + L-Citrulline + L-Aspartate <=> AMP + Diphosphate + N-(L-Arginino)succinate (R01954, EC 6.3.4.5). Catalysed by argininosuccinate synthase: UMN179_00698.
(3) N-(L-Arginino)succinate <=> L-Arginine + Fumarate. N-(L-Arginino)succinate <=> Fumarate + L-Arginine (R01086, EC 4.3.2.1). Catalysed by argininosuccinate lyase: UMN179_01250.

## Cysteine biosynthesis, serine => cysteine (module M00021, complete in this genome)
(1) L-Serine <=> O-Acetyl-L-serine. L-Serine + Acetyl-CoA <=> O-Acetyl-L-serine + CoA (R00586, EC 2.3.1.30). Catalysed by serine O-acetyltransferase: UMN179_00994.
(2) O-Acetyl-L-serine + Hydrogen sulfide <=> L-Cysteine. O-Acetyl-L-serine + Hydrogen sulfide <=> L-Cysteine + Acetate (R00897, EC 2.5.1.47). Catalysed by cysteine synthase: UMN179_00519.

## Phosphate acetyltransferase-acetate kinase pathway, acetyl-CoA => acetate (module M00579, complete in this genome)
(1) Acetyl-CoA <=> Acetyl phosphate. Acetyl-CoA + Orthophosphate <=> CoA + Acetyl phosphate (R00230, EC 2.3.1.8). Catalysed by phosphate acetyltransferase: UMN179_02477.
(2) Acetyl phosphate <=> Acetate. ATP + Acetate <=> ADP + Acetyl phosphate (R00315, EC 2.7.2.1). Catalysed by acetate kinase: UMN179_02476.

## Proline degradation, proline => glutamate (module M00970, complete in this genome)
(1) L-Proline <=> (S)-1-Pyrroline-5-carboxylate. L-Proline + Quinone <=> (S)-1-Pyrroline-5-carboxylate + Hydroquinone (R01253, EC 1.5.5.2). Catalysed by RHH-type transcriptional regulator, proline utilization regulon repressor / proline dehydrogenase / delta 1-pyrroline-5-carboxylate dehydrogenase: UMN179_00733.
(2) (S)-1-Pyrroline-5-carboxylate <=> L-Glutamate 5-semialdehyde. L-Glutamate 5-semialdehyde <=> (S)-1-Pyrroline-5-carboxylate + H2O (R03314). Non-enzymatic.
(3) L-Glutamate 5-semialdehyde <=> L-Glutamate. L-Glutamate 5-semialdehyde + NADP+ + H2O <=> L-Glutamate + NADPH + H+ (R13148, EC 1.2.1.88). Catalysed by RHH-type transcriptional regulator, proline utilization regulon repressor / proline dehydrogenase / delta 1-pyrroline-5-carboxylate dehydrogenase: UMN179_00733.

## beta-Oxidation (module M00087, partly present)
(1) Palmitoyl-CoA <=> trans-Hexadec-2-enoyl-CoA. Reaction R01279. No gene is listed for this step.
(2) trans-Hexadec-2-enoyl-CoA <=> (S)-3-Hydroxyhexadecanoyl-CoA. (S)-3-Hydroxyhexadecanoyl-CoA <=> trans-Hexadec-2-enoyl-CoA + H2O (R04738, EC 4.2.1.17). Catalysed by 3-hydroxyacyl-CoA dehydrogenase / enoyl-CoA hydratase / 3-hydroxybutyryl-CoA epimerase: UMN179_01473.
(3) (S)-3-Hydroxyhexadecanoyl-CoA <=> 3-Oxopalmitoyl-CoA. (S)-3-Hydroxyhexadecanoyl-CoA + NAD+ <=> 3-Oxopalmitoyl-CoA + NADH + H+ (R04737, EC 1.1.1.35). Catalysed by 3-hydroxyacyl-CoA dehydrogenase / enoyl-CoA hydratase / 3-hydroxybutyryl-CoA epimerase: UMN179_01473.
(4) 3-Oxopalmitoyl-CoA <=> Tetradecanoyl-CoA + Acetyl-CoA. Tetradecanoyl-CoA + Acetyl-CoA <=> CoA + 3-Oxopalmitoyl-CoA (R03991, EC 2.3.1.16). Catalysed by acetyl-CoA acyltransferase: UMN179_01472.
(5) Tetradecanoyl-CoA <=> trans-Tetradec-2-enoyl-CoA. Reaction R03990. No gene is listed for this step.
(6) trans-Tetradec-2-enoyl-CoA <=> (S)-3-Hydroxytetradecanoyl-CoA. (S)-3-Hydroxytetradecanoyl-CoA <=> trans-Tetradec-2-enoyl-CoA + H2O (R04740, EC 4.2.1.17). Catalysed by 3-hydroxyacyl-CoA dehydrogenase / enoyl-CoA hydratase / 3-hydroxybutyryl-CoA epimerase: UMN179_01473.
(7) (S)-3-Hydroxytetradecanoyl-CoA <=> 3-Oxotetradecanoyl-CoA. (S)-3-Hydroxytetradecanoyl-CoA + NAD+ <=> 3-Oxotetradecanoyl-CoA + NADH (R04739, EC 1.1.1.35). Catalysed by 3-hydroxyacyl-CoA dehydrogenase / enoyl-CoA hydratase / 3-hydroxybutyryl-CoA epimerase: UMN179_01473.
(8) 3-Oxotetradecanoyl-CoA <=> Lauroyl-CoA + Acetyl-CoA. Lauroyl-CoA + Acetyl-CoA <=> CoA + 3-Oxotetradecanoyl-CoA (R03858, EC 2.3.1.16). Catalysed by acetyl-CoA acyltransferase: UMN179_01472.
(9) Lauroyl-CoA <=> 2-trans-Dodecenoyl-CoA. Reaction R03857. No gene is listed for this step.
(10) 2-trans-Dodecenoyl-CoA <=> (S)-3-Hydroxydodecanoyl-CoA. (S)-3-Hydroxydodecanoyl-CoA <=> 2-trans-Dodecenoyl-CoA + H2O (R04170, EC 4.2.1.17). Catalysed by 3-hydroxyacyl-CoA dehydrogenase / enoyl-CoA hydratase / 3-hydroxybutyryl-CoA epimerase: UMN179_01473.
(11) (S)-3-Hydroxydodecanoyl-CoA <=> 3-Oxododecanoyl-CoA. (S)-3-Hydroxydodecanoyl-CoA + NAD+ <=> 3-Oxododecanoyl-CoA + NADH + H+ (R04741, EC 1.1.1.35). Catalysed by 3-hydroxyacyl-CoA dehydrogenase / enoyl-CoA hydratase / 3-hydroxybutyryl-CoA epimerase: UMN179_01473.
(12) 3-Oxododecanoyl-CoA <=> Decanoyl-CoA + Acetyl-CoA. Decanoyl-CoA + Acetyl-CoA <=> CoA + 3-Oxododecanoyl-CoA (R04742, EC 2.3.1.16). Catalysed by acetyl-CoA acyltransferase: UMN179_01472.
(13) Decanoyl-CoA <=> trans-Dec-2-enoyl-CoA. Reaction R04754. No gene is listed for this step.
(14) trans-Dec-2-enoyl-CoA <=> (S)-Hydroxydecanoyl-CoA. (S)-Hydroxydecanoyl-CoA <=> trans-Dec-2-enoyl-CoA + H2O (R04744, EC 4.2.1.17). Catalysed by 3-hydroxyacyl-CoA dehydrogenase / enoyl-CoA hydratase / 3-hydroxybutyryl-CoA epimerase: UMN179_01473.
(15) (S)-Hydroxydecanoyl-CoA <=> 3-Oxodecanoyl-CoA. Reaction R04743. No gene is listed for this step.
(16) 3-Oxodecanoyl-CoA <=> Octanoyl-CoA + Acetyl-CoA. Octanoyl-CoA + Acetyl-CoA <=> CoA + 3-Oxodecanoyl-CoA (R03778, EC 2.3.1.16). Catalysed by acetyl-CoA acyltransferase: UMN179_01472.
(17) Octanoyl-CoA <=> trans-Oct-2-enoyl-CoA. Reaction R03777. No gene is listed for this step.
(18) trans-Oct-2-enoyl-CoA <=> (S)-3-Hydroxyoctanoyl-CoA. (S)-3-Hydroxyoctanoyl-CoA <=> trans-Oct-2-enoyl-CoA + H2O (R04746, EC 4.2.1.17). Catalysed by 3-hydroxyacyl-CoA dehydrogenase / enoyl-CoA hydratase / 3-hydroxybutyryl-CoA epimerase: UMN179_01473.
(19) (S)-3-Hydroxyoctanoyl-CoA <=> 3-Oxooctanoyl-CoA. (S)-3-Hydroxyoctanoyl-CoA + NAD+ <=> 3-Oxooctanoyl-CoA + NADH + H+ (R04745, EC 1.1.1.35). Catalysed by 3-hydroxyacyl-CoA dehydrogenase / enoyl-CoA hydratase / 3-hydroxybutyryl-CoA epimerase: UMN179_01473.
(20) 3-Oxooctanoyl-CoA <=> Hexanoyl-CoA + Acetyl-CoA. Hexanoyl-CoA + Acetyl-CoA <=> CoA + 3-Oxooctanoyl-CoA (R04747, EC 2.3.1.16). Catalysed by acetyl-CoA acyltransferase: UMN179_01472.
(21) Hexanoyl-CoA <=> trans-Hex-2-enoyl-CoA. Reaction R04751. No gene is listed for this step.
(22) trans-Hex-2-enoyl-CoA <=> (S)-Hydroxyhexanoyl-CoA. (S)-Hydroxyhexanoyl-CoA <=> trans-Hex-2-enoyl-CoA + H2O (R04749, EC 4.2.1.17). Catalysed by 3-hydroxyacyl-CoA dehydrogenase / enoyl-CoA hydratase / 3-hydroxybutyryl-CoA epimerase: UMN179_01473.
(23) (S)-Hydroxyhexanoyl-CoA <=> 3-Oxohexanoyl-CoA. (S)-Hydroxyhexanoyl-CoA + NAD+ <=> 3-Oxohexanoyl-CoA + NADH + H+ (R04748, EC 1.1.1.35). Catalysed by 3-hydroxyacyl-CoA dehydrogenase / enoyl-CoA hydratase / 3-hydroxybutyryl-CoA epimerase: UMN179_01473.
(24) 3-Oxohexanoyl-CoA <=> Butanoyl-CoA + Acetyl-CoA. Acetyl-CoA + Butanoyl-CoA <=> CoA + 3-Oxohexanoyl-CoA (R01177, EC 2.3.1.16). Catalysed by acetyl-CoA acyltransferase: UMN179_01472.
(25) Butanoyl-CoA <=> Crotonoyl-CoA. Reaction R01175. No gene is listed for this step.
(26) Crotonoyl-CoA <=> (S)-3-Hydroxybutanoyl-CoA. (S)-3-Hydroxybutanoyl-CoA <=> Crotonoyl-CoA + H2O (R03026, EC 4.2.1.17). Catalysed by 3-hydroxyacyl-CoA dehydrogenase / enoyl-CoA hydratase / 3-hydroxybutyryl-CoA epimerase: UMN179_01473.
(27) (S)-3-Hydroxybutanoyl-CoA <=> Acetoacetyl-CoA. (S)-3-Hydroxybutanoyl-CoA + NAD+ <=> Acetoacetyl-CoA + NADH + H+ (R01975, EC 1.1.1.35). Catalysed by 3-hydroxyacyl-CoA dehydrogenase / enoyl-CoA hydratase / 3-hydroxybutyryl-CoA epimerase: UMN179_01473.
(28) Acetoacetyl-CoA <=> Acetyl-CoA. 2 Acetyl-CoA <=> CoA + Acetoacetyl-CoA (R00238, EC 2.3.1.16). Catalysed by acetyl-CoA acyltransferase: UMN179_01472.

## Ubiquinone biosynthesis, prokaryotes, chorismate (+ polyprenyl-PP) => ubiquinol (module M00117, partly present)
(1) Chorismate <=> 4-Hydroxybenzoate. 4-Hydroxybenzoate + Pyruvate <=> Chorismate (R01302, EC 4.1.3.40). Catalysed by chorismate lyase: UMN179_00893.
(2) 4-Hydroxybenzoate + all-trans-Polyprenyl diphosphate <=> 4-Hydroxy-3-polyprenylbenzoate. all-trans-Polyprenyl diphosphate + 4-Hydroxybenzoate <=> 4-Hydroxy-3-polyprenylbenzoate + Diphosphate (R05000, EC 2.5.1.39). Catalysed by 4-hydroxybenzoate polyprenyltransferase: UMN179_01326.
(3) 4-Hydroxy-3-polyprenylbenzoate <=> 2-Polyprenylphenol. 2-Polyprenylphenol + CO2 <=> 4-Hydroxy-3-polyprenylbenzoate (R04985, EC 4.1.1.98). Catalysed by 4-hydroxy-3-polyprenylbenzoate decarboxylase: UMN179_01917.
(4) 2-Polyprenylphenol <=> 2-Polyprenyl-6-hydroxyphenol. 2-Polyprenylphenol + NADPH + H+ + Oxygen <=> 2-Polyprenyl-6-hydroxyphenol + NADP+ + H2O (R08768, EC 1.14.13.240). Catalysed by 2-polyprenylphenol 6-hydroxylase: UMN179_00834.
(5) 2-Polyprenyl-6-hydroxyphenol <=> 2-Polyprenyl-6-methoxyphenol. 2-Polyprenyl-6-hydroxyphenol + S-Adenosyl-L-methionine <=> 2-Polyprenyl-6-methoxyphenol + S-Adenosyl-L-homocysteine (R08769, EC 2.1.1.222). Catalysed by 2-polyprenyl-6-hydroxyphenyl methylase / 3-demethylubiquinone-9 3-methyltransferase: UMN179_00297.
(6) 2-Polyprenyl-6-methoxyphenol <=> 2-Methoxy-6-all-trans-polyprenyl-1,4-benzoquinol. 2-Polyprenyl-6-methoxyphenol + Oxygen <=> 2-Methoxy-6-all-trans-polyprenyl-1,4-benzoquinol + H2O (R12658, EC 1.14.13.-). Catalysed by 2-octaprenyl-6-methoxyphenol hydroxylase: UMN179_00835.
(7) 2-Methoxy-6-all-trans-polyprenyl-1,4-benzoquinol <=> 5-Methoxy-2-methyl-3-(all-trans-polyprenyl)benzene-1,4-diol. S-Adenosyl-L-methionine + 2-Methoxy-6-all-trans-polyprenyl-1,4-benzoquinol <=> S-Adenosyl-L-homocysteine + 5-Methoxy-2-methyl-3-(all-trans-polyprenyl)benzene-1,4-diol (R09737, EC 2.1.1.201). Catalysed by demethylmenaquinone methyltransferase / 2-methoxy-6-polyprenyl-1,4-benzoquinol methylase: UMN179_02083.
(8) 5-Methoxy-2-methyl-3-(all-trans-polyprenyl)benzene-1,4-diol <=> 3-Demethylubiquinol. 5-Methoxy-2-methyl-3-(all-trans-polyprenyl)benzene-1,4-diol + Reduced acceptor + Oxygen <=> 3-Demethylubiquinol + Acceptor + H2O (R12067, EC 1.14.99.60). Catalysed by 3-demethoxyubiquinol 3-hydroxylase: UMN179_00447.
(9) 3-Demethylubiquinol <=> Ubiquinol. S-Adenosyl-L-methionine + 3-Demethylubiquinol <=> S-Adenosyl-L-homocysteine + Ubiquinol (R12657, EC 2.1.1.64). Catalysed by 2-polyprenyl-6-hydroxyphenyl methylase / 3-demethylubiquinone-9 3-methyltransferase: UMN179_00297.

## C5 isoprenoid biosynthesis, non-mevalonate pathway (module M00096, partly present)
(1) D-Glyceraldehyde 3-phosphate + Pyruvate <=> 1-Deoxy-D-xylulose 5-phosphate. Pyruvate + D-Glyceraldehyde 3-phosphate <=> 1-Deoxy-D-xylulose 5-phosphate + CO2 (R05636, EC 2.2.1.7). Catalysed by 1-deoxy-D-xylulose-5-phosphate synthase: UMN179_00025.
(2) 1-Deoxy-D-xylulose 5-phosphate <=> 2-C-Methyl-D-erythritol 4-phosphate. 2-C-Methyl-D-erythritol 4-phosphate + NADP+ <=> 1-Deoxy-D-xylulose 5-phosphate + NADPH + H+ (R05688, EC 1.1.1.267). Catalysed by 1-deoxy-D-xylulose-5-phosphate reductoisomerase: UMN179_01871.
(3) 2-C-Methyl-D-erythritol 4-phosphate <=> 4-(Cytidine 5'-diphospho)-2-C-methyl-D-erythritol. 2-C-Methyl-D-erythritol 4-phosphate + CTP <=> 4-(Cytidine 5'-diphospho)-2-C-methyl-D-erythritol + Diphosphate (R05633, EC 2.7.7.60). Catalysed by 2-C-methyl-D-erythritol 4-phosphate cytidylyltransferase: UMN179_01216.
(4) 4-(Cytidine 5'-diphospho)-2-C-methyl-D-erythritol <=> 2-Phospho-4-(cytidine 5'-diphospho)-2-C-methyl-D-erythritol. 4-(Cytidine 5'-diphospho)-2-C-methyl-D-erythritol + ATP <=> 2-Phospho-4-(cytidine 5'-diphospho)-2-C-methyl-D-erythritol + ADP (R05634, EC 2.7.1.148). Catalysed by 4-diphosphocytidyl-2-C-methyl-D-erythritol kinase: UMN179_02280.
(5) 2-Phospho-4-(cytidine 5'-diphospho)-2-C-methyl-D-erythritol <=> 2-C-Methyl-D-erythritol 2,4-cyclodiphosphate. 2-Phospho-4-(cytidine 5'-diphospho)-2-C-methyl-D-erythritol <=> 2-C-Methyl-D-erythritol 2,4-cyclodiphosphate + CMP (R05637, EC 4.6.1.12). Catalysed by 2-C-methyl-D-erythritol 2,4-cyclodiphosphate synthase: UMN179_01215.
(6) 2-C-Methyl-D-erythritol 2,4-cyclodiphosphate <=> 1-Hydroxy-2-methyl-2-butenyl 4-diphosphate. 2-C-Methyl-D-erythritol 2,4-cyclodiphosphate + 2 Reduced ferredoxin <=> 1-Hydroxy-2-methyl-2-butenyl 4-diphosphate + H2O + 2 Oxidized ferredoxin (R08689, EC 1.17.7.1). Catalysed by (E)-4-hydroxy-3-methylbut-2-enyl-diphosphate synthase: UMN179_00440. Alternatively: 1-Hydroxy-2-methyl-2-butenyl 4-diphosphate + H2O + Oxidized flavodoxin <=> 2-C-Methyl-D-erythritol 2,4-cyclodiphosphate + Reduced flavodoxin (R10859, EC 1.17.7.3). Catalysed by (E)-4-hydroxy-3-methylbut-2-enyl-diphosphate synthase: UMN179_00440.
(7) 1-Hydroxy-2-methyl-2-butenyl 4-diphosphate <=> Isopentenyl diphosphate. 1-Hydroxy-2-methyl-2-butenyl 4-diphosphate + 2 Reduced ferredoxin + 2 H+ <=> Isopentenyl diphosphate + 2 Oxidized ferredoxin + H2O (R05884, EC 1.17.7.4). Catalysed by 4-hydroxy-3-methylbut-2-en-1-yl diphosphate reductase: UMN179_01336.
(8) Isopentenyl diphosphate <=> Dimethylallyl diphosphate. Reaction R01123. No gene is listed for this step.

## Formaldehyde assimilation, serine pathway (module M00346, partly present)
(1) Glycine <=> L-Serine. 5,10-Methylenetetrahydrofolate + Glycine + H2O <=> Tetrahydrofolate + L-Serine (R00945, EC 2.1.2.1). Catalysed by glycine hydroxymethyltransferase: UMN179_00690.
(2) L-Serine <=> Hydroxypyruvate. Reaction R00588. No gene is listed for this step.
(3) Hydroxypyruvate <=> D-Glycerate. D-Glycerate + NAD+ <=> Hydroxypyruvate + NADH + H+ (R01388, EC 1.1.1.29, 1.1.1.81). Catalysed by glycerate dehydrogenase: UMN179_02222; glyoxylate/hydroxypyruvate/2-ketogluconate reductase: UMN179_01694.
(4) D-Glycerate <=> 2-Phospho-D-glycerate. D-Glycerate + ATP <=> 2-Phospho-D-glycerate + ADP (R08572, EC 2.7.1.165). Catalysed by glycerate 2-kinase: UMN179_01945.
(5) 2-Phospho-D-glycerate <=> Phosphoenolpyruvate. Reaction R00658 (UMN179_01289), as in step 9 of module M00001.
(6) Phosphoenolpyruvate <=> Oxaloacetate. Orthophosphate + Oxaloacetate <=> H2O + Phosphoenolpyruvate + CO2 (R00345, EC 4.1.1.31). Catalysed by phosphoenolpyruvate carboxylase: UMN179_02233.
(7) Oxaloacetate <=> (S)-Malate. Reaction R00342 (UMN179_00272), as in step 10 of module M00009.
(8) (S)-Malate <=> L-Malyl-CoA. Reaction R01256. No gene is listed for this step.
(9) L-Malyl-CoA <=> Glyoxylate. Reaction R00473. No gene is listed for this step.
(10) Glyoxylate <=> Glycine. Reaction R00588. No gene is listed for this step.

## Denitrification, nitrate => nitrogen (module M00529, partly present)
(1) Nitrate <=> Nitrite. Nitrite + Acceptor + H2O <=> Nitrate + Reduced acceptor (R00798, EC 1.7.99.-). Catalysed by nitrate reductase (cytochrome): UMN179_01245; nitrate reductase (cytochrome), electron transfer subunit: UMN179_01248.
- Alternative to step 1: Nitrate <=> Nitrite. 2 Ferrocytochrome + Nitrate <=> 2 Ferricytochrome + Nitrite + H2O (R03071, EC 1.9.6.1). Catalysed by nitrate reductase (cytochrome): UMN179_01245.
(2) Nitrite <=> Nitric oxide. Nitric oxide + H2O + Ferricytochrome c <=> Nitrite + Ferrocytochrome c + H+ (R00783, EC 1.7.2.1). Catalysed by nitrite reductase (NO-forming): UMN179_01765. Alternatively: Nitric oxide + H2O + Oxidized azurin <=> Nitrite + Reduced azurin + H+ (R00785, EC 1.7.2.1). Catalysed by nitrite reductase (NO-forming): UMN179_01765.
(3) Nitric oxide <=> Nitrous oxide. 2 Nitric oxide + 2 Ferrocytochrome c + 2 H+ <=> Nitrous oxide + 2 Ferricytochrome c + H2O (R00294, EC 1.7.2.5). Catalysed by nitric oxide reductase subunit B: UMN179_01663.
(4) Nitrous oxide <=> Nitrogen. Reaction R02804. No gene is listed for this step.

## Ornithine-ammonia cycle (module M00978, partly present)
(1) Ammonia <=> L-Glutamine. ATP + L-Glutamate + Ammonia <=> ADP + Orthophosphate + L-Glutamine (R00253, EC 6.3.1.2). Catalysed by glutamine synthetase: UMN179_01798.
(2) L-Glutamine <=> Carbamoyl phosphate. 2 ATP + L-Glutamine + HCO3- + H2O <=> 2 ADP + Orthophosphate + L-Glutamate + Carbamoyl phosphate (R00575, EC 6.3.5.5). Catalysed by carbamoyl-phosphate synthase large subunit: UMN179_00875; carbamoyl-phosphate synthase small subunit: UMN179_00874.
(3) Carbamoyl phosphate <=> L-Citrulline. Reaction R01398 (UMN179_01020), as in step 1 of module M00844.
(4) L-Citrulline <=> N-(L-Arginino)succinate. Reaction R01954 (UMN179_00698), as in step 2 of module M00844.
(5) N-(L-Arginino)succinate <=> L-Arginine. Reaction R01086 (UMN179_01250), as in step 3 of module M00844.
(6) L-Arginine <=> CO2 + Ammonia. Reaction R13308. No gene is listed for this step.

## De novo pyrimidine biosynthesis, glutamine (+ PRPP) => UMP (module M00051, partly present)
(1) L-Glutamine <=> Carbamoyl phosphate. Reaction R00575 (UMN179_00875, UMN179_00874), as in step 2 of module M00978.
(2) Carbamoyl phosphate <=> N-Carbamoyl-L-aspartate. Reaction R01397. No gene is listed for this step.
(3) N-Carbamoyl-L-aspartate <=> (S)-Dihydroorotate. Reaction R01993. No gene is listed for this step.
(4) (S)-Dihydroorotate <=> Orotate. (S)-Dihydroorotate + Quinone <=> Orotate + Hydroquinone (R01868, EC 1.3.5.2). Catalysed by dihydroorotate dehydrogenase: UMN179_02250.
(5) Orotate + 5-Phospho-alpha-D-ribose 1-diphosphate <=> Orotidine 5'-phosphate. Orotidine 5'-phosphate + Diphosphate <=> Orotate + 5-Phospho-alpha-D-ribose 1-diphosphate (R01870, EC 2.4.2.10). Catalysed by orotate phosphoribosyltransferase: UMN179_01074.
(6) Orotidine 5'-phosphate <=> UMP. Orotidine 5'-phosphate <=> UMP + CO2 (R00965, EC 4.1.1.23). Catalysed by orotidine-5'-phosphate decarboxylase: UMN179_00727.

## Glucuronate degradation, glucuronate => pyruvate + glyceraldehyde-3P (module M00061, partly present)
(1) D-Glucuronate <=> D-Fructuronate (R01482, EC 5.3.1.12). Catalysed by glucuronate isomerase: UMN179_01772.
(2) D-Fructuronate <=> D-Mannonate. Reaction R02454. No gene is listed for this step.
(3) D-Mannonate <=> 2-Dehydro-3-deoxy-D-gluconate. D-Mannonate <=> 2-Dehydro-3-deoxy-D-gluconate + H2O (R05606, EC 4.2.1.8). Catalysed by mannonate dehydratase: UMN179_01779.
(4) 2-Dehydro-3-deoxy-D-gluconate <=> 2-Dehydro-3-deoxy-6-phospho-D-gluconate. Reaction R01541 (UMN179_01420, UMN179_01693), as in step 4 of module M00631.
(5) 2-Dehydro-3-deoxy-6-phospho-D-gluconate <=> Pyruvate + D-Glyceraldehyde 3-phosphate. Reaction R05605 (UMN179_01115), as in step 5 of module M00631.

## Adenine ribonucleotide degradation, AMP => Urate (module M00958, partly present)
(1) AMP <=> IMP. Reaction R00181. No gene is listed for this step.
(2) IMP <=> Inosine. IMP + H2O <=> Inosine + Orthophosphate (R01126, EC 3.1.3.5). Catalysed by 5'/3'-nucleotidase: UMN179_01214; 5'-nucleotidase / UDP-sugar diphosphatase: UMN179_01557.
(3) From the substrate of step 1: AMP <=> Adenosine. AMP + H2O <=> Adenosine + Orthophosphate (R00183, EC 3.1.3.5). Catalysed by 5'/3'-nucleotidase: UMN179_01214; 5'-nucleotidase / UDP-sugar diphosphatase: UMN179_01557.
(4) Adenosine <=> Inosine. Adenosine + H2O <=> Inosine + Ammonia (R01560, EC 3.5.4.4). Catalysed by purine-nucleoside/S-methyl-5'-thioadenosine phosphorylase / adenosine deaminase: UMN179_02023.
(5) Inosine <=> Hypoxanthine. Inosine + Orthophosphate <=> Hypoxanthine + alpha-D-Ribose 1-phosphate (R01863, EC 2.4.2.1). Catalysed by purine-nucleoside phosphorylase: UMN179_01755; purine-nucleoside/S-methyl-5'-thioadenosine phosphorylase / adenosine deaminase: UMN179_02023.
(6) Hypoxanthine <=> Xanthine. Reaction R01768 or R01769. No gene is listed for this step.
(7) Xanthine <=> Urate. Reaction R02103 or R02107. No gene is listed for this step.

## Phenylalanine biosynthesis, chorismate => phenylpyruvate => phenylalanine (module M00024, partly present)
(1) Chorismate <=> Prephenate (R01715, EC 5.4.99.5). Catalysed by chorismate mutase / prephenate dehydratase: UMN179_01396; chorismate mutase / prephenate dehydrogenase: UMN179_00180.
(2) Prephenate <=> Phenylpyruvate. Prephenate <=> Phenylpyruvate + H2O + CO2 (R01373, EC 4.2.1.51). Catalysed by chorismate mutase / prephenate dehydratase: UMN179_01396.
(3) Phenylpyruvate <=> L-Phenylalanine. L-Phenylalanine + 2-Oxoglutarate <=> Phenylpyruvate + L-Glutamate (R00694, EC 2.6.1.1, 2.6.1.9). Catalysed by aspartate aminotransferase: UMN179_02246; histidinol-phosphate aminotransferase: UMN179_01800, UMN179_02055.

## Tyrosine biosynthesis, chorismate => HPP => tyrosine (module M00025, partly present)
(1) Chorismate <=> Prephenate. Reaction R01715 (UMN179_01396, UMN179_00180), as in step 1 of module M00024.
(2) Prephenate <=> 3-(4-Hydroxyphenyl)pyruvate. Prephenate + NAD+ <=> 3-(4-Hydroxyphenyl)pyruvate + CO2 + NADH + H+ (R01728, EC 1.3.1.12). Catalysed by chorismate mutase / prephenate dehydrogenase: UMN179_00180.
(3) 3-(4-Hydroxyphenyl)pyruvate <=> L-Tyrosine. L-Tyrosine + 2-Oxoglutarate <=> 3-(4-Hydroxyphenyl)pyruvate + L-Glutamate (R00734, EC 2.6.1.1, 2.6.1.9). Catalysed by aspartate aminotransferase: UMN179_02246; histidinol-phosphate aminotransferase: UMN179_01800, UMN179_02055.

## GABA (gamma-Aminobutyrate) shunt (module M00027, partly present)
(1) L-Glutamate <=> 4-Aminobutanoate. Reaction R00261. No gene is listed for this step.
(2) 4-Aminobutanoate <=> Succinate semialdehyde. 4-Aminobutanoate + 2-Oxoglutarate <=> Succinate semialdehyde + L-Glutamate (R01648, EC 2.6.1.19). Catalysed by 4-aminobutyrate aminotransferase: UMN179_01163.
